One subsystem of Path2Models BMID000000140770, a genome-scale metabolic model of Bartonella grahamii (strain as4aup): 15 reactions and 9 genes.
The model assigns no subsystems; reactions are grouped by the KEGG pathway of their KEGG reaction, so a group may be only a fragment of its pathway. Arrows are two-way because the pipeline did not curate directions.

1. Pyridoxamine-5'-phosphate:oxygen oxidoreductase (deaminating), EC 1.4.3.5
   H2O + pyridoxamine 5'-phosphate(1-) + dioxygen ⇌ NH4(+) + pyridoxal 5'-phosphate + hydrogen peroxide  (intracellular)
   Genes: Bgr_04610 or MetaCyc_GJI6_461_MONOMER

2. Pyridoxamine:oxygen oxidoreductase (deaminating), EC 1.4.3.5
   H2O + dioxygen + pyridoxaminium(1+) ⇌ NH4(+) + hydrogen peroxide + pyridoxal  (intracellular)
   Genes: Bgr_04610

3. Pyridoxine:oxygen oxidoreductase (deaminating), EC 1.1.3.12, 1.4.3.5
   dioxygen + pyridoxine ⇌ hydrogen peroxide + pyridoxal  (intracellular)
   Genes: Bgr_04610

4. Pyridoxine:NADP+ 4-oxidoreductase, EC 1.1.1.65
   H(+) + pyridoxal + NADPH ⇌ pyridoxine + NADP(+)  (intracellular)
   Genes: Bgr_04610

5. ATP:pyridoxine 5'-phosphotransferase, EC 2.7.1.-, 2.7.1.35
   H(+) + pyridoxine 5'-phosphate(2-) + ADP ⇌ ATP + pyridoxine  (intracellular)

6. ATP:pyridoxal 5'-phosphotransferase, EC 2.7.1.35
   H(+) + pyridoxal 5'-phosphate + ADP ⇌ ATP + pyridoxal  (intracellular)

7. Pyridoxine 5-phosphate:oxygen oxidoreductase, EC 1.4.3.5
   dioxygen + pyridoxine 5'-phosphate(2-) ⇌ pyridoxal 5'-phosphate + hydrogen peroxide  (intracellular)
   Genes: Bgr_04610 or MetaCyc_GJI6_461_MONOMER

8. pyridoxine 5'-phosphate synthase, EC 2.6.99.2
   H(+) + 2 H2O + pyridoxine 5'-phosphate(2-) + phosphate ⇌ 3-ammonio-2-oxopropyl phosphate(1-) + 1-deoxy-D-xylulose 5-phosphate(2-)  (intracellular)
   Genes: Bgr_13610 or MetaCyc_GJI6_1358_MONOMER

9. R07406, EC 1.1.1.262
   2 H(+) + (2S)-2-amino-3-oxo-4-(phosphonatooxy)butanoate ⇌ 3-ammonio-2-oxopropyl phosphate(1-) + CO(2)  (intracellular)

10. ATP:pyridoxal 5'-phosphotransferase, EC 2.7.1.35
   H(+) + pyridoxamine 5'-phosphate(1-) + ADP ⇌ ATP + pyridoxaminium(1+)  (intracellular)

11. O-Phospho-4-hydroxy-L-threonine phospho-lyase (adding water), EC 4.2.3.1
   H2O + 4-(phosphonooxy)-L-threonine ⇌ 4-hydroxy-L-threonine + phosphate  (intracellular)
   Genes: Bgr_04800

12. NAD-dependent threonine 4-phosphate dehydrogenase, EC 1.1.1.262
   2 H(+) + NADH(2-) + (2S)-2-amino-3-oxo-4-(phosphonatooxy)butanoate ⇌ 4-(phosphonooxy)-L-threonine + NAD(+)  (intracellular)
   Genes: Bgr_06240

13. 4-phospho-D-erythronate:NAD+ 2-oxidoreductase, EC 1.1.1.290
   H(+) + NADH(2-) + (R)-3-hydroxy-2-oxo-4-(phosphonatoooxy)butanoate ⇌ 4-O-phosphonato-D-erythronate(3-) + NAD(+)  (intracellular)

14. D-erythrose 4-phosphate:NAD+ oxidoreductase, EC 1.2.1.72
   H2O + D-erythrose 4-phosphate(2-) + NAD(+) ⇌ 2 H(+) + NADH(2-) + 4-O-phosphonato-D-erythronate(3-)  (intracellular)
   Genes: MetaCyc_GJI6_1845_MONOMER

15. O-Phospho-4-hydroxy-L-threonine:2-oxoglutarate aminotransferase, EC 2.6.1.52
   2-oxoglutarate + 4-(phosphonooxy)-L-threonine ⇌ (R)-3-hydroxy-2-oxo-4-(phosphonatoooxy)butanoate + L-glutamate  (intracellular)
   Genes: Bgr_03850 or MetaCyc_GJI6_385_MONOMER

Genes: Bgr_04610, MetaCyc_GJI6_461_MONOMER, Bgr_04800, Bgr_06240, Bgr_03850, MetaCyc_GJI6_385_MONOMER, Bgr_13610, MetaCyc_GJI6_1358_MONOMER, MetaCyc_GJI6_1845_MONOMER

Subsystem: Vitamin B6 metabolism